One subsystem of Stanieria-Cyanosphaera (paromita98/RECONSTRUCTION-OF-GENOME-SCALE-METABOLIC-MODEL), a genome-scale metabolic model of Stanieria cyanosphaera: 21 reactions and 4 genes.

- Pyruvate + NAD + CoA => CO2 + NADH + Acetyl-CoA in the cytosol. pyruvate:NAD+ 2-oxidoreductase (CoA-acetylating) (EC 1.8.1.4, 1.6.4.3), encoded by NC_019748_1_4419370_4418018. KEGG R00209; MetaNetX MNXR102425.
- NAD + Glycine + Tetrahydrofolate => CO2 + NH3 + NADH + 5-10-Methylenetetrahydrofolate in the cytosol. glycine synthase (EC 1.4.4.2), encoded by NC_019748_1_4458776_4461592 or NC_019748_1_1879413_1880489 or NC_019748_1_4419370_4418018. KEGG R01221; MetaNetX MNXR100330.
- NAD + Dihydrolipoamide <=> H+ + NADH + Lipoamide in the cytosol. Dihydrolipoamide:NAD+ oxidoreductase (EC 1.8.1.4, 1.6.4.3), encoded by NC_019748_1_4419370_4418018. KEGG R01698; MetaNetX MNXR100066.
- H+ + 3-Methyl-2-oxobutanoate + Lipoamide => CO2 + S-(2-Methylpropionyl)-dihydrolipoamide in the cytosol. 3-methyl-2-oxobutanoate:[dihydrolipoyllysine-residue (2-methylpropanoyl)transferase] lipoyllysine 2-oxidoreductase (decarboxylating, acceptor-2-methylpropanoylating) (EC 1.2.4.4, 1.2.4.3), encoded by NC_019748_1_957376_958320.
- Isobutyryl-CoA + Dihydrolipoamide <=> CoA + S-(2-Methylpropionyl)-dihydrolipoamide in the cytosol. 2-methylpropanoyl-CoA:enzyme N6-(dihydrolipoyl)lysine S-(2-methylpropanoyl)transferase (EC 2.3.1.168), no gene assigned.
- Lipoamide + 2-Methyl-1-hydroxypropyl-TPP <=> TPP + S-(2-Methylpropionyl)-dihydrolipoamide in the cytosol. rxn07431 (EC 1.2.4.4, 1.2.4.3), encoded by NC_019748_1_957376_958320.
- H+ + TPP + 3-Methyl-2-oxobutanoate => CO2 + 2-Methyl-1-hydroxypropyl-TPP in the cytosol. rxn07430 (EC 1.2.4.4, 1.2.4.3), encoded by NC_019748_1_957376_958320. KEGG R07599; MetaNetX MNXR101693.
- H+ + TPP + 4MOP => CO2 + 3-Methyl-1-hydroxybutyl-TPP in the cytosol. rxn07432 (EC 1.2.4.4, 1.2.4.3), encoded by NC_019748_1_957376_958320. KEGG R07601; MetaNetX MNXR101698.
- Lipoamide + 3-Methyl-1-hydroxybutyl-TPP <=> TPP + S-(3-Methylbutanoyl)-dihydrolipoamide-E in the cytosol. rxn07433 (EC 1.2.4.4, 1.2.4.3), encoded by NC_019748_1_957376_958320.
- H+ + TPP + 3MOP => CO2 + 2-Methyl-1-hydroxybutyl-TPP in the cytosol. rxn07434 (EC 1.2.4.4, 1.2.4.3), encoded by NC_019748_1_957376_958320. KEGG R07603; MetaNetX MNXR101697.
- Lipoamide + 2-Methyl-1-hydroxybutyl-TPP <=> TPP + S-(2-Methylbutanoyl)-dihydrolipoamide-E in the cytosol. rxn07435 (EC 1.2.4.4, 1.2.4.3), encoded by NC_019748_1_957376_958320.
- Dihydrolipoamide + 2-Methylbutyryl-CoA <=> CoA + S-(2-Methylbutanoyl)-dihydrolipoamide-E in the cytosol. (S)-2-methylbutanoyl-CoA:enzyme N6-(dihydrolipoyl)lysine S-(2-methylbutanoyl)transferase (EC 2.3.1.168), no gene assigned.
- Isovaleryl-CoA + Dihydrolipoamide <=> CoA + S-(3-Methylbutanoyl)-dihydrolipoamide-E in the cytosol. 3-methylbutanoyl-CoA:enzyme N6-(dihydrolipoyl)lysine S-(3-methylbutanoyl)transferase (EC 2.3.1.168), no gene assigned.
- H+ + 4MOP + Lipoamide => CO2 + S-(3-Methylbutanoyl)-dihydrolipoamide-E in the cytosol. 4-methyl-2-oxopentanoate:[dihydrolipoyllysine-residue (2-methylpropanoyl)transferase] lipoyllysine 2-oxidoreductase (decarboxylating, acceptor-2-methylpropanoylating) (EC 1.2.4.4, 1.2.4.3), encoded by NC_019748_1_957376_958320.
- H+ + Lipoamide + 3MOP => CO2 + S-(2-Methylbutanoyl)-dihydrolipoamide-E in the cytosol. (S)-3-Methyl-2-oxopentanoate:[dihydrolipoyllysine-residue (2-methylpropanoyl)transferase] lipoyllysine 2-oxidoreductase (decarboxylating, acceptor-2-methylpropanoylating) (EC 1.2.4.4, 1.2.4.3), encoded by NC_019748_1_957376_958320.
- H+ + NAD + CoA + 2-Oxoadipate => CO2 + NADH + Glutaryl-CoA in the cytosol. 2-oxoadipate dehydrogenase complex (EC 1.8.1.4, 1.6.4.3), encoded by NC_019748_1_4419370_4418018. KEGG R01933; MetaNetX MNXR94818.
- Dihydrolipoamide + 2-Methylbutyryl-CoA <=> CoA + S-(2-Methylbutanoyl)-dihydrolipoamide in the cytosol. branched chain alpha-keto acid dehydrogenase E2 subunit (din3) (EC 2.3.1.168), no gene assigned.
- Isovaleryl-CoA + Dihydrolipoamide <=> CoA + S-(3-Methylbutanoyl)-dihydrolipoamide in the cytosol. branched chain alpha-keto acid dehydrogenase E2 subunit (din3) (EC 2.3.1.168), no gene assigned.
- NAD + Dihydrolipolprotein <=> H+ + NADH + Lipoylprotein in the cytosol. dihydrolipoylprotein:NAD+ oxidoreductase (EC 1.8.1.4, 1.6.4.3), encoded by NC_019748_1_4419370_4418018. KEGG R03815; MetaNetX MNXR100069.
- NAD + 2-Oxoglutarate + CoA => CO2 + NADH + Succinyl-CoA in the cytosol. 2-Oxoglutarate dehydrogenase complex (EC 1.8.1.4, 1.6.4.3), encoded by NC_019748_1_4419370_4418018. KEGG R08549; MetaNetX MNXR95655.
- NAD + Dihydrolipoamide-E <=> H+ + NADH + Enzyme N6-(lipoyl)lysine in the cytosol. enzyme N6-(dihydrolipoyl)lysine:NAD+ oxidoreductase (EC 1.8.1.4, 1.6.4.3), encoded by NC_019748_1_4419370_4418018.

Genes: NC_019748_1_4419370_4418018, NC_019748_1_4458776_4461592, NC_019748_1_1879413_1880489, NC_019748_1_957376_958320

Subsystem: 2-oxoisovalerate decarboxylation to isobutanoyl-CoA